A KEGG organism pathway
Organism: Magnetospirillum sp. ME-1 (Prokaryotes > Bacteria > Alphaproteobacteria > Magnetospirillum)
Projected from a reference pathway through KEGG orthologs, so not all of it need apply to this organism.

Genes:
  WV31_14260: RNA pyrophosphohydrolase [K08311; EC 3.6.1.-]
  WV31_05080: ribonuclease E [K08300; EC 3.1.26.12]
  WV31_09075: phosphopyruvate hydratase [K01689; EC 4.2.1.11]
  WV31_04085: polyribonucleotide nucleotidyltransferase [K00962; EC 2.7.7.8]
  WV31_17960: DEAD/DEAH box helicase [K11927; EC 5.6.2.7]
  WV31_16720: ribonuclease R [K12573; EC 3.1.13.1]
  WV31_03780: DEAD/DEAH box helicase [K05592; EC 5.6.2.7]
  WV31_04220: ATP-dependent DNA helicase RecQ [K03654; EC 5.6.2.4]
  WV31_12520: transcription termination factor Rho [K03628]
  WV31_08985: MBL fold hydrolase [K12574; EC 3.1.-.-]
  WV31_12020: molecular chaperone DnaK [K04043]
  WV31_13940: chaperonin GroL [K04077; EC 5.6.1.7]
  WV31_07635: RNA chaperone Hfq [K03666]
  WV31_09500: RNA degradosome polyphosphate kinase [K00937; EC 2.7.4.1]
  WV31_07555: polyphosphate kinase 2 [K22468; EC 2.7.4.34]
  WV31_04565: tRNA nucleotidyltransferase [K00970; EC 2.7.7.19]

Name of this pathway: RNA degradation - Magnetospirillum sp. ME-1
KEGG pathway magn03018
Class: Genetic Information Processing > Folding, sorting and degradation
